Heme degradation in Mus musculus
Subsystem of Mus musculus (SchroederLabWSU/ecMMU1868-TPS), a genome-scale metabolic model of Mus musculus. It holds 8 reactions and 6 genes.

1. Bilirubin Di-Glucuronide Production (BIDGLCURr_EXP_1)
   Mono(Glucosyluronic Acid)Bilirubin [endoplasmic_reticulum] + 0.0117232 prot_Q6XL46 [cytoplasm] + Uridine-5'-Diphosphate-Glucuronate [endoplasmic_reticulum] => Bis(Beta-Glucosyluronate)Bilirubin [endoplasmic_reticulum] + Uridine Diphosphate [endoplasmic_reticulum]
   Genes: Ugt1a9

2. Bilirubin Di-Glucuronide Production (BIDGLCURr_EXP_2)
   Mono(Glucosyluronic Acid)Bilirubin [endoplasmic_reticulum] + 0.00440014 prot_D3Z7G0 [cytoplasm] + Uridine-5'-Diphosphate-Glucuronate [endoplasmic_reticulum] => Bis(Beta-Glucosyluronate)Bilirubin [endoplasmic_reticulum] + Uridine Diphosphate [endoplasmic_reticulum]
   Genes: Ugt1a10

3. Heme oxygenase 1 (HOXG_EXP_1), EC 1.14.99.3
   5 H+ + 3 NADPH + 3 Oxygen + Protoheme + 156.894 prot_Q3U5U6 => Biliverdin + Carbon Monoxide + Iron (Fe2+) + 3 H2O + 3 NADP+  (cytoplasm)
   Genes: Hmox1

4. Nad(p)h biliverdin reductase (BILIRED_EXP_1), EC 1.3.1.24
   Biliverdin + H+ + NADPH + 1.35457 prot_A0A0U1RPU7 => Bilirubin + NADP+  (cytoplasm)
   Genes: Blvrb

5. UDP-Glucuronosyltransferase 1-10 Precursor, Cytosol (UGT1A10c)
   Bilirubin + 0.915963 prot_standard + Uridine-5'-Diphosphate-Glucuronate => Mono(Glucosyluronic Acid)Bilirubin + Uridine Diphosphate  (cytoplasm)

6. UDP-Glucuronosyltransferase 1-10 Precursor, Cytosol (reversible) (UGT1A10c_REV)
   Mono(Glucosyluronic Acid)Bilirubin + 0.915963 prot_standard + Uridine Diphosphate => Bilirubin + Uridine-5'-Diphosphate-Glucuronate  (cytoplasm)

7. Nad(p)h biliverdin reductase (BILIRED_EXP_2), EC 1.3.1.24
   Biliverdin + H+ + NADPH + 0.373029 prot_A2ASB7 => Bilirubin + NADP+  (cytoplasm)
   Genes: Blvra

8. Heme oxygenase 1 (HOXG_EXP_2), EC 1.14.99.3
   5 H+ + 3 NADPH + 3 Oxygen + Protoheme + 170.416 prot_Q3U6W4 => Biliverdin + Carbon Monoxide + Iron (Fe2+) + 3 H2O + 3 NADP+  (cytoplasm)
   Genes: Hmox2